1244529.3 (emmamglass/Bacterial_Pathogens_GENRE_Database): Pantothenate and CoA biosynthesis
Organism: Campylobacter fetus subsp. testudinum Sp3
14 reactions and 13 genes.
The model file names no subsystems; reactions are grouped by the subsystem or pathway that their identifiers have in BiGG, VMH, KEGG or MetaCyc, so a group may be only a fragment of its pathway.
The model names genes by KEGG entries, such as cff:CFF8240_0817. These are probably homologs, not this organism's own genes.

1. Acetolactate Synthase (rxn33164_c), EC 2.2.1.6
   2 Pyruvate + H+ → ALCTT + CO2  (cytosol)
   Genes: cff:CFF8240_0817 or camp:CFT03427_0810

2. 2,3-Dihydroxy-3-Methylbutanoate:Nadp+ Oxidoreductase (Isomerizing) (rxn33637_c), EC 1.1.1.86
   NADPH + H+ + ALCTT ⇌ 2,3-Dihydroxy-isovalerate + NADP  (cytosol)
   Genes: camp:CFT03427_1104

3. 2,3-Dihydroxy-3-methylbutanoate hydro-lyase (rxn32553_c), EC 4.2.1.9
   2,3-Dihydroxy-isovalerate → H2O + 3-Methyl-2-oxobutanoate  (cytosol)
   Genes: camp:CFT03427_1696

4. 3-CH3-2-OXOBUTANOATE-OH-CH3-XFER-RXN (rxn30578_c), EC 2.1.2.11
   3-Methyl-2-oxobutanoate + 5-10-Methylenetetrahydrofolate + H2O ⇌ Tetrahydrofolate + 2-Dehydropantoate  (cytosol)
   Genes: camp:CFT03427_0476

5. (R)-Pantoate:NADP+ 2-oxidoreductase (rxn37906_c), EC 1.1.1.169
   NADP + Pantoate ⇌ NADPH + H+ + 2-Dehydropantoate  (cytosol)
   Genes: sdz:Asd1617_00381

6. CoA:apo-[acyl-carrier-protein] pantetheinephosphotransferase (rxn06023_c), EC 2.7.8.-, 2.7.8.7
   apo-ACP + CoA ⇌ Adenosine 3-5-bisphosphate + ACP  (cytosol)
   Genes: nci:NCTC10296_00707 or camp:CFT03427_0915

7. ATP:pantothenate 4'-phosphotransferase (rxn02128_c), EC 2.7.1.33, 2.7.1.34
   Pantetheine + ATP ⇌ Phosphopantetheine + ADP + H+  (cytosol)
   Genes: camp:CFT03427_1128

8. Dephospho-CoA nucleotidohydrolase (rxn02176_c), EC 3.6.1.9
   Dephospho-CoA + H2O ⇌ AMP + 2 H+ + Phosphopantetheine  (cytosol)
   Genes: nah:F5544_28270

9. Pantetheine-Phosphate Adenylyltransferase (rxn32643_c), EC 2.7.7.3
   ATP + Phosphopantetheine → PPi + Dephospho-CoA  (cytosol)
   Genes: camp:CFT03427_0888

10. Dephospho-Coa Kinase (rxn33067_c), EC 2.7.1.24
   ATP + Dephospho-CoA → ADP + CoA + H+  (cytosol)
   Genes: camp:CFT03427_1714

11. ATP:pantothenate 4'-phosphotransferase (rxn12510_c), EC 2.7.1.33
   ATP + PAN ⇌ ADP + H+ + 4-phosphopantothenate  (cytosol)
   Genes: camp:CFT03427_1128

12. (R)-4'-Phosphopantothenate:L-Cysteine Ligase (rxn09177_c), EC 6.3.2.5
   4-phosphopantothenate + CTP + L-Cysteine → CMP + PPi + 2 H+ + (R)-4'-Phosphopantothenoyl-L-cysteine  (cytosol)
   Genes: camp:CFT03427_0741

13. N-[(R)-4'-Phosphopantothenoyl]-L-cysteine carboxy-lyase (rxn02341_c), EC 4.1.1.36
   (R)-4'-Phosphopantothenoyl-L-cysteine + H+ → Phosphopantetheine + CO2  (cytosol)
   Genes: camp:CFT03427_0741

14. ATP:pantothenate 4'-phosphotransferase (rxn03047_c), EC 2.7.1.33
   N-Pantothenoylcysteine + ATP ⇌ ADP + H+ + (R)-4'-Phosphopantothenoyl-L-cysteine  (cytosol)
   Genes: camp:CFT03427_1128